# Metabolic pathways - Paenibacillus woosongensis (part 6 of 7)
KEGG pathway pwn01100
Organism: Paenibacillus woosongensis (Prokaryotes > Bacteria > Bacilli > Paenibacillus)
Projected from a reference pathway through KEGG orthologs, so not all of it need apply to this organism.

Further reactions:
- alpha-D-Glucose 6-phosphate <=> alpha-D-Glucose. Protein N(pi)-phospho-L-histidine + D-Glucose <=> Protein histidine + alpha-D-Glucose 6-phosphate (R02738, EC 2.7.1.199). Catalysed by glucose PTS system EIICBA or EIICB component: ptsG (QNH46_17905).
- CTP <=> CMP. CTP + H2O <=> CMP + Diphosphate (R00515, EC 3.6.1.-). Catalysed by nucleoside triphosphate pyrophosphatase: QNH46_18470.
- CMP <=> Cytidine. CMP + H2O <=> Cytidine + Orthophosphate (R00511, EC 3.1.3.5). Catalysed by 5'-nucleotidase: QNH46_02780, QNH46_08430, QNH46_23940.
- Cytidine <=> Uridine. Cytidine + H2O <=> Uridine + Ammonia (R01878, EC 3.5.4.5). Catalysed by cytidine deaminase: QNH46_16380.
- Cytidine <=> Cytosine. Cytidine + Orthophosphate <=> Cytosine + alpha-D-Ribose 1-phosphate (R02296, EC 2.4.2.2). Catalysed by pyrimidine-nucleoside phosphorylase: QNH46_20810.
- CDP <=> CMP. ATP + CMP <=> ADP + CDP (R00512, EC 2.7.4.25). Catalysed by CMP/dCMP kinase: cmk (QNH46_14630).
- dCTP <=> dUTP. dCTP + H2O <=> dUTP + Ammonia (R02325, EC 3.5.4.13). Catalysed by dCTP deaminase: QNH46_01420, QNH46_09050, QNH46_09055, dcd (QNH46_09060).
- dUDP <=> dUMP. ATP + dUMP <=> ADP + dUDP (R02098, EC 2.7.4.9). Catalysed by dTMP kinase: tmk.
- dUMP <=> dCMP. dCMP + H2O <=> dUMP + Ammonia (R01663, EC 3.5.4.12). Catalysed by dCMP deaminase: QNH46_16650.
- dUTP <=> UTP. UTP + Formate <=> dUTP + CO2 + H2O (R11635, EC 1.1.98.6). Catalysed by ribonucleoside-triphosphate reductase (formate): QNH46_03360.
- CTP <=> dCTP. CTP + Formate <=> dCTP + CO2 + H2O (R11636, EC 1.1.98.6). Catalysed by ribonucleoside-triphosphate reductase (formate): QNH46_03360.
- L-Serine <=> Dehydroalanine. L-Serine <=> Dehydroalanine + H2O (R00590, EC 4.3.1.17). Catalysed by L-serine dehydratase: sdaAB, sdaAA.
- L-Serine <=> 5,10-Methylenetetrahydromethanopterin. L-Serine + 5,6,7,8-Tetrahydromethanopterin <=> 5,10-Methylenetetrahydromethanopterin + Glycine + H2O (R09099, EC 2.1.2.1). Catalysed by glycine hydroxymethyltransferase: glyA.
- Chitin <=> N-Acetyl-D-glucosamine. Chitin + H2O <=> N-Acetyl-D-glucosamine + Chitin (R01206, EC 3.2.1.14). Catalysed by chitinase: QNH46_03400, QNH46_07475.
- Chitin <=> Chitobiose. Chitin + H2O <=> Chitobiose + Chitin (R02334, EC 3.2.1.14). Catalysed by chitinase: QNH46_03400, QNH46_07475.
- Chitobiose <=> N-Acetyl-D-glucosamine. Chitobiose + H2O <=> 2 N-Acetyl-D-glucosamine (R00022, EC 3.2.1.52). Catalysed by beta-N-acetylhexosaminidase: nagZ (QNH46_06660), nagZ (QNH46_15180); hexosaminidase: QNH46_05435, QNH46_23595.
- Uroporphyrinogen I <=> Coproporphyrinogen I. Uroporphyrinogen I <=> Coproporphyrinogen I + 4 CO2 (R04972, EC 4.1.1.37). Catalysed by uroporphyrinogen decarboxylase: hemE.
- Protoporphyrin <=> Magnesium protoporphyrin. ATP + Protoporphyrin + Magnesium cation + H2O <=> ADP + Orthophosphate + Magnesium protoporphyrin + 2 H+ (R03877, EC 6.6.1.1). Catalysed by magnesium chelatase subunit H: bchH (QNH46_05055); magnesium chelatase subunit D: QNH46_05050; magnesium chelatase subunit I: QNH46_05045.
- Heme <=> Heme O. Heme + H2O + trans,trans-Farnesyl diphosphate <=> Heme O + Diphosphate (R07411, EC 2.5.1.141). Catalysed by heme o synthase: cyoE (QNH46_19945).
- Heme O <=> Heme A. Heme O + H2O + 2 Acceptor <=> Heme A + 2 Reduced acceptor (R07412, EC 1.17.99.9). Catalysed by heme a synthase: QNH46_19850.
- Hydroxyproline <=> L-1-Pyrroline-3-hydroxy-5-carboxylate. Hydroxyproline + NAD+ <=> L-1-Pyrroline-3-hydroxy-5-carboxylate + NADH + H+ (R03291, EC 1.5.1.2). Catalysed by pyrroline-5-carboxylate reductase: proC.
- Hydroxyproline <=> L-1-Pyrroline-3-hydroxy-5-carboxylate. Hydroxyproline + NADP+ <=> L-1-Pyrroline-3-hydroxy-5-carboxylate + NADPH + H+ (R03293, EC 1.5.1.2). Catalysed by pyrroline-5-carboxylate reductase: proC.
- alpha-D-Ribose 1-phosphate <=> D-Ribose 5-phosphate (R01057, EC 5.4.2.2, 5.4.2.7). Catalysed by phosphoglucomutase: QNH46_22310; phosphopentomutase: deoB (QNH46_20820), QNH46_23340.
- UMP <=> UTP. UTP + H2O <=> UMP + Diphosphate (R00662, EC 3.6.1.-). Catalysed by nucleoside triphosphate pyrophosphatase: QNH46_18470.
- UMP <=> Uridine. UMP + H2O <=> Uridine + Orthophosphate (R00963, EC 3.1.3.5). Catalysed by 5'-nucleotidase: QNH46_02780, QNH46_08430, QNH46_23940.
- UMP <=> Uracil. UMP + Diphosphate <=> Uracil + 5-Phospho-alpha-D-ribose 1-diphosphate (R00966, EC 2.4.2.9). Catalysed by uracil phosphoribosyltransferase: upp (QNH46_22430); pyrimidine operon attenuation protein / uracil phosphoribosyltransferase: pyrR (QNH46_16015).
- Thiamin diphosphate <=> Thiamin monophosphate. Thiamin diphosphate + H2O <=> Thiamin monophosphate + Orthophosphate (R00615, EC 3.6.1.-). Catalysed by ribosome biogenesis GTPase / thiamine phosphate phosphatase: rsgA.
- Thiamin diphosphate <=> Thiamin triphosphate. Thiamin diphosphate + ADP <=> Thiamin triphosphate + AMP (R11319, EC 2.7.4.3). Catalysed by adenylate kinase: QNH46_01445, QNH46_21445.
- Inositol 1-phosphate <=> myo-Inositol. Inositol 1-phosphate + H2O <=> myo-Inositol + Orthophosphate (R01185, EC 3.1.3.25). Catalysed by myo-inositol-1(or 4)-monophosphatase: QNH46_04135, QNH46_09935.
- myo-Inositol <=> 2,4,6/3,5-Pentahydroxycyclohexanone. myo-Inositol + NAD+ <=> 2,4,6/3,5-Pentahydroxycyclohexanone + NADH + H+ (R01183, EC 1.1.1.18). Catalysed by myo-inositol 2-dehydrogenase / D-chiro-inositol 1-dehydrogenase: QNH46_22835.
- Links Menaquinol and Menaquinone. 2 Menaquinol + Oxygen + n H+ <=> 2 Menaquinone + 2 H2O + n H+ (R09492, EC 7.1.1.5). Catalysed by cytochrome aa3-600 menaquinol oxidase subunit II: qoxA (QNH46_02990); cytochrome aa3-600 menaquinol oxidase subunit I: qoxB (QNH46_02995); cytochrome aa3-600 menaquinol oxidase subunit III: QNH46_03000; cytochrome aa3-600 menaquinol oxidase subunit IV: qoxD (QNH46_03005).
- Menaquinone <=> Menaquinol. Menaquinone + H+ + NADH <=> Menaquinol + NAD+ (R02964, EC 1.6.5.2). Catalysed by NAD(P)H dehydrogenase (quinone): QNH46_23555; NAD(P)H dehydrogenase (quinone): QNH46_10070.
- 2-Polyprenyl-6-methoxy-1,4-benzoquinone <=> 2-Polyprenyl-3-methyl-6-methoxy-1,4-benzoquinone. 2-Polyprenyl-6-methoxy-1,4-benzoquinone + S-Adenosyl-L-methionine <=> 2-Polyprenyl-3-methyl-6-methoxy-1,4-benzoquinone + S-Adenosyl-L-homocysteine (R08774). Catalysed by demethylmenaquinone methyltransferase / 2-methoxy-6-polyprenyl-1,4-benzoquinol methylase: QNH46_14535.
- Links Ubiquinol and Ubiquinone. 2 Ubiquinol + Oxygen + 4 H+ <=> 2 Ubiquinone + 2 H2O + 4 H+ (R11325, EC 7.1.1.7). Catalysed by cytochrome bd ubiquinol oxidase subunit I: QNH46_20605, QNH46_22870; cytochrome bd ubiquinol oxidase subunit II: QNH46_20600, cydB (QNH46_22865).
- meso-2,6-Diaminoheptanedioate <=> UDP-N-acetylmuramoyl-L-alanyl-gamma-D-glutamyl-meso-2,6-diaminopimelate. ATP + UDP-N-acetylmuramoyl-L-alanyl-D-glutamate + meso-2,6-Diaminoheptanedioate <=> ADP + Orthophosphate + UDP-N-acetylmuramoyl-L-alanyl-gamma-D-glutamyl-meso-2,6-diaminopimelate (R02788, EC 6.3.2.13). Catalysed by UDP-N-acetylmuramoyl-L-alanyl-D-glutamate--2,6-diaminopimelate ligase: QNH46_16150.
- UDP-N-acetylmuramoyl-L-alanyl-gamma-D-glutamyl-meso-2,6-diaminopimelate <=> UDP-N-acetylmuramoyl-L-alanyl-D-glutamyl-6-carboxy-L-lysyl-D-alanyl-D-alanine. ATP + UDP-N-acetylmuramoyl-L-alanyl-gamma-D-glutamyl-meso-2,6-diaminopimelate + D-Alanyl-D-alanine <=> ADP + Orthophosphate + UDP-N-acetylmuramoyl-L-alanyl-D-glutamyl-6-carboxy-L-lysyl-D-alanyl-D-alanine (R04617, EC 6.3.2.10). Catalysed by UDP-N-acetylmuramoyl-tripeptide--D-alanyl-D-alanine ligase: murF (QNH46_16145).
- UDP-N-acetylmuramoyl-L-alanyl-D-glutamyl-6-carboxy-L-lysyl-D-alanyl-D-alanine <=> Undecaprenyl-diphospho-N-acetylmuramoyl-L-alanyl-D-glutamyl-meso-2,6-diaminopimeloyl-D-alanyl-D-alanine. UDP-N-acetylmuramoyl-L-alanyl-D-glutamyl-6-carboxy-L-lysyl-D-alanyl-D-alanine + di-trans,poly-cis-Undecaprenyl phosphate <=> UMP + Undecaprenyl-diphospho-N-acetylmuramoyl-L-alanyl-D-glutamyl-meso-2,6-diaminopimeloyl-D-alanyl-D-alanine (R05630, EC 2.7.8.13). Catalysed by phospho-N-acetylmuramoyl-pentapeptide-transferase: mraY (QNH46_16140).
- Undecaprenyl-diphospho-N-acetylmuramoyl-L-alanyl-D-glutamyl-meso-2,6-diaminopimeloyl-D-alanyl-D-alanine <=> Undecaprenyl-diphospho-N-acetylmuramoyl-(N-acetylglucosamine)-L-alanyl-D-glutamyl-meso-2,6-diaminopimeloyl-D-alanyl-D-alanine. Undecaprenyl-diphospho-N-acetylmuramoyl-L-alanyl-D-glutamyl-meso-2,6-diaminopimeloyl-D-alanyl-D-alanine + UDP-N-acetyl-alpha-D-glucosamine <=> Undecaprenyl-diphospho-N-acetylmuramoyl-(N-acetylglucosamine)-L-alanyl-D-glutamyl-meso-2,6-diaminopimeloyl-D-alanyl-D-alanine + UDP (R05032, EC 2.4.1.227). Catalysed by UDP-N-acetylglucosamine--N-acetylmuramyl-(pentapeptide) pyrophosphoryl-undecaprenol N-acetylglucosamine transferase: QNH46_09065, murG (QNH46_16125).
- Sucrose <=> D-Glucose + D-Fructose. Sucrose + H2O <=> D-Fructose + D-Glucose (R00801, EC 3.2.1.10, 3.2.1.26). Catalysed by oligo-1,6-glucosidase: QNH46_11680; beta-fructofuranosidase: QNH46_01355, QNH46_02020, QNH46_12665, QNH46_17515, QNH46_17555.
- alpha,alpha-Trehalose <=> D-Glucose. alpha,alpha-Trehalose + Orthophosphate <=> D-Glucose + beta-D-Glucose 1-phosphate (R02727, EC 2.4.1.64). Catalysed by alpha,alpha-trehalose phosphorylase: pgmB (QNH46_06285).
- alpha,alpha'-Trehalose 6-phosphate <=> D-Glucose. H2O + alpha,alpha'-Trehalose 6-phosphate <=> D-Glucose + D-Glucose 6-phosphate (R00837, EC 3.2.1.93). Catalysed by trehalose-6-phosphate hydrolase: treC (QNH46_12230).
- Cellulose <=> Cellobiose. Cellulose + H2O <=> Cellulose + Cellobiose (R02886, EC 3.2.1.91). Catalysed by cellulose 1,4-beta-cellobiosidase: QNH46_04430, QNH46_18525.
- Cellobiose <=> D-Glucose. Cellobiose + H2O <=> 2 D-Glucose (R00306, EC 3.2.1.21). Catalysed by beta-glucosidase: QNH46_01660, QNH46_05395, QNH46_05400, QNH46_05415, QNH46_08640, QNH46_11575, QNH46_17000; beta-glucosidase: QNH46_19555.
- Cellobiose <=> D-Glucose 1-phosphate. Cellobiose + Orthophosphate <=> D-Glucose 1-phosphate + D-Glucose (R00952, EC 2.4.1.20). Catalysed by cellobiose phosphorylase: QNH46_08220, QNH46_10455.
- Cellulose <=> Cellodextrin. Cellulose + H2O <=> Cellulose + Cellodextrin (R11307, EC 3.2.1.4). Catalysed by endoglucanase: QNH46_03405, QNH46_04445, QNH46_11590, QNH46_18515, QNH46_23635.
- Cellodextrin <=> Cellobiose. Cellodextrin + (n-2) H2O <=> (n-2) D-Glucose + Cellobiose (R02887, EC 3.2.1.21). Catalysed by beta-glucosidase: QNH46_01660, QNH46_05395, QNH46_05400, QNH46_05415, QNH46_08640, QNH46_11575, QNH46_17000; beta-glucosidase: QNH46_19555.
- Cellodextrin <=> Cellobiose (R11308, EC 3.2.1.4, 3.2.1.91). Catalysed by endoglucanase: QNH46_03405, QNH46_04445, QNH46_11590, QNH46_18515, QNH46_23635; cellulose 1,4-beta-cellobiosidase: QNH46_04430, QNH46_18525.
- beta-D-Glucoside <=> D-Glucose. beta-D-Glucoside + H2O <=> D-Glucose + ROH (R03527, EC 3.2.1.21). Catalysed by beta-glucosidase: QNH46_01660, QNH46_05395, QNH46_05400, QNH46_05415, QNH46_08640, QNH46_11575, QNH46_17000; beta-glucosidase: QNH46_19555.
- D-Glucuronolactone <=> D-Glucarate. D-Glucuronolactone + NAD+ + 2 H2O <=> D-Glucarate + NADH + H+ (R02957, EC 1.2.1.3). Catalysed by aldehyde dehydrogenase (NAD+): QNH46_12345.
- L-Xylulose <=> L-Xylulose 1-phosphate. ATP + L-Xylulose <=> ADP + L-Xylulose 1-phosphate (R01902, EC 2.7.1.5). Catalysed by rhamnulokinase: rhaB (QNH46_12815).
- L-Xylulose 1-phosphate <=> Glycolaldehyde. L-Xylulose 1-phosphate <=> Glycerone phosphate + Glycolaldehyde (R01785, EC 4.1.2.19). Catalysed by rhamnulose-1-phosphate aldolase: rhaD (QNH46_11565).
- L-Arabinose <=> L-Ribulose (R01761, EC 5.3.1.4). Catalysed by L-arabinose isomerase: araA (QNH46_17220).
- O-Succinyl-L-homoserine <=> 2-Oxobutanoate. O-Succinyl-L-homoserine + H2O <=> 2-Oxobutanoate + Succinate + Ammonia (R00999, EC 2.5.1.48). Catalysed by cystathionine gamma-synthase: QNH46_08095.
- O-Succinyl-L-homoserine <=> L-Homocysteine. O-Succinyl-L-homoserine + Hydrogen sulfide <=> L-Homocysteine + Succinate (R01288, EC 2.5.1.48). Catalysed by cystathionine gamma-synthase: QNH46_08095.
- Adenosyl cobyrinate hexaamide <=> Adenosyl cobinamide. Adenosyl cobyrinate hexaamide + (R)-1-Aminopropan-2-ol <=> Adenosyl cobinamide + H2O (R05226, EC 3.5.1.90). Catalysed by adenosylcobinamide hydrolase: QNH46_07280.
- Indole-3-acetaldehyde <=> Indole-3-acetate. Indole-3-acetaldehyde + NAD+ + H2O <=> Indole-3-acetate + NADH + H+ (R02678, EC 1.2.1.3). Catalysed by aldehyde dehydrogenase (NAD+): QNH46_12345.
- (Indol-3-yl)acetamide <=> Indole-3-acetate. (Indol-3-yl)acetamide + H2O <=> Indole-3-acetate + Ammonia (R03096, EC 3.5.1.4). Catalysed by amidase: QNH46_12410.
- Anthranilate <=> 3-Hydroxyanthranilate. Anthranilate + FADH2 + Oxygen <=> 3-Hydroxyanthranilate + FAD + H2O (R09517, EC 1.14.14.8). Catalysed by anthranilate 3-monooxygenase (FAD) / 4-hydroxyphenylacetate 3-monooxygenase: QNH46_03550.
- 3-Hydroxyanthranilate <=> Cinnavalininate. 2 3-Hydroxyanthranilate + 4 Oxygen <=> Cinnavalininate + 2 Superoxide + 2 Hydrogen peroxide + 2 H+ (R02670, EC 1.11.1.6). Catalysed by catalase: QNH46_12360, QNH46_22895.
- Nicotinate D-ribonucleotide <=> Nicotinate. Nicotinate D-ribonucleotide + Diphosphate + ADP + Orthophosphate <=> Nicotinate + 5-Phospho-alpha-D-ribose 1-diphosphate + ATP + H2O + H+ (R01724, EC 6.3.4.21). Catalysed by nicotinate phosphoribosyltransferase: QNH46_11280.
- Nicotinate D-ribonucleotide <=> Nicotinate D-ribonucleoside. Nicotinate D-ribonucleotide + H2O <=> Nicotinate D-ribonucleoside + Orthophosphate (R03346, EC 3.1.3.5). Catalysed by 5'-nucleotidase: QNH46_02780, QNH46_08430, QNH46_23940.
- Nicotinate D-ribonucleoside <=> Nicotinate. Nicotinate D-ribonucleoside + Orthophosphate <=> Nicotinate + alpha-D-Ribose 1-phosphate + H+ (R02295, EC 2.4.2.1). Catalysed by purine-nucleoside phosphorylase: QNH46_14835; purine-nucleoside phosphorylase: deoD.
- NAD+ <=> NADP+. ATP + NAD+ <=> ADP + NADP+ (R00104, EC 2.7.1.23). Catalysed by NAD+ kinase: QNH46_20000.
- NAD+ <=> Nicotinamide. NAD+ + Histone N6-acetyl-L-lysine + H2O <=> Nicotinamide + Histone-L-lysine + O-Acetyl-ADP-ribose + H+ (R10633, EC 2.3.1.286). Catalysed by NAD-dependent protein deacetylase/lipoamidase: QNH46_17955.
- NAD+ <=> Nicotinamide. NAD+ + Protein N6-acetyl-L-lysine + H2O <=> Nicotinamide + Protein lysine + O-Acetyl-ADP-ribose + H+ (R10634, EC 2.3.1.286). Catalysed by NAD-dependent protein deacetylase/lipoamidase: QNH46_17955.
- dGDP <=> dGTP. dGTP + Pyruvate <=> dGDP + Phosphoenolpyruvate (R01858, EC 2.7.1.40). Catalysed by pyruvate kinase: pyk.
- dGDP <=> dGMP. ATP + dGMP <=> ADP + dGDP (R02090, EC 2.7.4.8). Catalysed by guanylate kinase: gmk.
- dCDP <=> dCMP. ATP + dCMP <=> ADP + dCDP (R01665, EC 2.7.4.25). Catalysed by CMP/dCMP kinase: cmk.
- Links Enzyme N6-(lipoyl)lysine + 4-Methyl-2-oxopentanoate and [Dihydrolipoyllysine-residue (2-methylpropanoyl)transferase] S-(3-methylbutanoyl)dihydrolipoyllysine. 4-Methyl-2-oxopentanoate + Enzyme N6-(lipoyl)lysine <=> [Dihydrolipoyllysine-residue (2-methylpropanoyl)transferase] S-(3-methylbutanoyl)dihydrolipoyllysine + CO2 (R01702, EC 1.2.4.4). Catalysed by 2-oxoisovalerate dehydrogenase E1 component subunit alpha: QNH46_14905; 2-oxoisovalerate dehydrogenase E1 component subunit beta: QNH46_14900.
- 1,4-beta-D-Mannan <=> D-Mannose. 1,4-beta-D-Mannan + (n-1) H2O <=> n D-Mannose (R01332, EC 3.2.1.78). Catalysed by mannan endo-1,4-beta-mannosidase: QNH46_06260, QNH46_12600.
- L-Alanine <=> Pyruvate. L-Alanine + NAD+ + H2O <=> Pyruvate + Ammonia + NADH + H+ (R00396, EC 1.4.1.1). Catalysed by alanine dehydrogenase: ald (QNH46_02065).
- L-Alanine <=> D-Alanine (R00401, EC 5.1.1.1). Catalysed by alanine racemase: alr (QNH46_18710).
- 2,3-Dihydroxytoluene <=> 2-Hydroxy-6-keto-2,4-heptadienoate. 2,3-Dihydroxytoluene + Oxygen <=> 2-Hydroxy-6-keto-2,4-heptadienoate (R04089, EC 1.13.11.2). Catalysed by catechol 2,3-dioxygenase: QNH46_11935, QNH46_11950.
- Formate <=> Oxalate. Oxalate <=> Formate + CO2 (R00522, EC 4.1.1.2). Catalysed by oxalate decarboxylase: QNH46_09280.
- 4-Guanidinobutanamide <=> 4-Guanidinobutanoate. 4-Guanidinobutanamide + H2O <=> 4-Guanidinobutanoate + Ammonia (R03180, EC 3.5.1.4). Catalysed by amidase: QNH46_12410.
- Indole <=> L-Tryptophan. L-Serine + Indole <=> L-Tryptophan + H2O (R00674, EC 4.2.1.20). Catalysed by tryptophan synthase alpha chain: trpA; tryptophan synthase beta chain: trpB.
- D-Gluconic acid <=> 6-Phospho-D-gluconate. ATP + D-Gluconic acid <=> ADP + 6-Phospho-D-gluconate (R01737, EC 2.7.1.12). Catalysed by gluconokinase: gntK (QNH46_24400).
- 2-Dehydro-3-deoxy-D-gluconate <=> (4S)-4,6-Dihydroxy-2,5-dioxohexanoate. 2-Dehydro-3-deoxy-D-gluconate + NAD+ <=> (4S)-4,6-Dihydroxy-2,5-dioxohexanoate + NADH + H+ (R01542, EC 1.1.1.127). Catalysed by 2-dehydro-3-deoxy-D-gluconate 5-dehydrogenase: kduD (QNH46_16695).
- O-Phospho-L-serine <=> L-Cysteine. O-Phospho-L-serine + Hydrogen sulfide <=> L-Cysteine + Orthophosphate (R07274, EC 2.5.1.47). Catalysed by cysteine synthase: cysK.
- Thiamine <=> 5-(2-Hydroxyethyl)-4-methylthiazole + 4-Amino-5-hydroxymethyl-2-methylpyrimidine. Thiamine + H2O <=> 4-Amino-5-hydroxymethyl-2-methylpyrimidine + 5-(2-Hydroxyethyl)-4-methylthiazole + H+ (R02133, EC 3.5.99.2). Catalysed by thiaminase (transcriptional activator TenA): tenA (QNH46_06145).
- 4-Amino-5-aminomethyl-2-methylpyrimidine <=> 4-Amino-5-hydroxymethyl-2-methylpyrimidine. 4-Amino-5-aminomethyl-2-methylpyrimidine + H2O <=> 4-Amino-5-hydroxymethyl-2-methylpyrimidine + Ammonia (R09993, EC 3.5.99.2). Catalysed by thiaminase (transcriptional activator TenA): tenA.
- Thymine <=> Thymidine. Thymidine + Orthophosphate <=> Thymine + 2-Deoxy-D-ribose 1-phosphate (R01570, EC 2.4.2.2). Catalysed by pyrimidine-nucleoside phosphorylase: QNH46_20810.
- Thymidine <=> dTMP. ATP + Thymidine <=> ADP + dTMP (R01567, EC 2.7.1.21). Catalysed by thymidine kinase: QNH46_04475.
- dTTP <=> dTMP. dTTP + H2O <=> dTMP + Diphosphate (R11323, EC 3.6.1.-). Catalysed by nucleoside triphosphate pyrophosphatase: QNH46_18470.
- Thymidine <=> dTMP. dTMP + H2O <=> Thymidine + Orthophosphate (R01569, EC 3.1.3.5, 3.1.3.89). Catalysed by 5'-nucleotidase: QNH46_02780, QNH46_08430, QNH46_23940; 5'-deoxynucleotidase: yfbR.
- 3-Hydroxypimeloyl-CoA <=> 3-Oxopimeloyl-CoA. 3-Hydroxypimeloyl-CoA + NAD+ <=> 3-Oxopimeloyl-CoA + NADH + H+ (R05305, EC 1.1.1.35). Catalysed by 3-hydroxyacyl-CoA dehydrogenase: QNH46_11835.
- 3-Oxopimeloyl-CoA <=> Glutaryl-CoA. 3-Oxopimeloyl-CoA + CoA <=> Glutaryl-CoA + Acetyl-CoA (R05586, EC 2.3.1.16). Catalysed by acetyl-CoA acyltransferase: QNH46_11840.
- Biotin <=> Biotinyl-5'-AMP. ATP + Biotin <=> Diphosphate + Biotinyl-5'-AMP (R01074, EC 6.3.4.15). Catalysed by BirA family transcriptional regulator, biotin operon repressor / biotin---[acetyl-CoA-carboxylase] ligase: QNH46_14345.
- Biotinyl-5'-AMP <=> Holo-[carboxylase]. Biotinyl-5'-AMP + Apo-[carboxylase] <=> AMP + Holo-[carboxylase] (R05145, EC 6.3.4.15). Catalysed by BirA family transcriptional regulator, biotin operon repressor / biotin---[acetyl-CoA-carboxylase] ligase: QNH46_14345.
- Allantoate <=> (S)-Ureidoglycine. Allantoate + H2O <=> (S)-Ureidoglycine + Ammonia + CO2 (R02423, EC 3.5.3.9). Catalysed by allantoate deiminase: QNH46_19620.
- HCO3- <=> CO2. HCO3- + H+ <=> CO2 + H2O (R10092, EC 4.2.1.1). Catalysed by carbonic anhydrase: QNH46_13550.
- Starch <=> Dextrin. Starch <=> Dextrin + Maltose (R02112, EC 3.2.1.1, 3.2.1.133). Catalysed by alpha-amylase: QNH46_04280; cyclomaltodextrinase / maltogenic alpha-amylase / neopullulanase: QNH46_02905, QNH46_13095.
- Cyclomaltodextrin <=> Maltodextrin. Cyclomaltodextrin + H2O <=> Maltodextrin (R03122, EC 3.2.1.54). Catalysed by cyclomaltodextrinase / maltogenic alpha-amylase / neopullulanase: QNH46_02905, QNH46_13095.
- Maltodextrin <=> Maltose. Maltodextrin + H2O <=> Maltose (R11262, EC 3.2.1.1, 3.2.1.133). Catalysed by alpha-amylase: QNH46_04280; cyclomaltodextrinase / maltogenic alpha-amylase / neopullulanase: QNH46_02905, QNH46_13095.
- Maltose <=> D-Glucose. Maltose + Orthophosphate <=> D-Glucose + beta-D-Glucose 1-phosphate (R01555, EC 2.4.1.8). Catalysed by maltose phosphorylase: QNH46_02870, QNH46_04340.
- S-Adenosyl-L-homocysteine <=> S-Inosyl-L-homocysteine. S-Adenosyl-L-homocysteine + H2O <=> S-Inosyl-L-homocysteine + Ammonia (R00193, EC 3.5.4.28). Catalysed by 5-methylthioadenosine/S-adenosylhomocysteine deaminase: QNH46_14310.
- 4a-Hydroxytetrahydrobiopterin <=> Dihydrobiopterin. 4a-Hydroxytetrahydrobiopterin <=> Dihydrobiopterin + H2O (R04734, EC 4.2.1.96). Catalysed by 4a-hydroxytetrahydrobiopterin dehydratase: QNH46_00490.
- Tetrahydrobiopterin <=> 7,8-Dihydrobiopterin. Tetrahydrobiopterin + NADP+ <=> 7,8-Dihydrobiopterin + NADPH + H+ (R11765, EC 1.5.1.3). Catalysed by dihydrofolate reductase: QNH46_13160.
- Naringenin <=> Naringenin 7-O-beta-D-glucoside. Naringenin 7-O-beta-D-glucoside + H2O <=> Naringenin + beta-D-Glucose (R13081, EC 3.2.1.21). Catalysed by beta-glucosidase: QNH46_01660, QNH46_05395, QNH46_05400, QNH46_05415, QNH46_08640, QNH46_11575, QNH46_17000; beta-glucosidase: QNH46_19555.
- N-Acetylneuraminate <=> N-Acetyl-D-mannosamine. N-Acetylneuraminate <=> N-Acetyl-D-mannosamine + Pyruvate (R01811, EC 4.1.3.3). Catalysed by N-acetylneuraminate lyase: QNH46_12025.
- (S)-4-Hydroxymandelonitrile <=> Dhurrin. Dhurrin + H2O <=> (S)-4-Hydroxymandelonitrile + beta-D-Glucose (R10035, EC 3.2.1.21). Catalysed by beta-glucosidase: QNH46_01660, QNH46_05395, QNH46_05400, QNH46_05415, QNH46_08640, QNH46_11575, QNH46_17000; beta-glucosidase: QNH46_19555.
- N-Acylsphingosine <=> Glucosylceramide. Glucosylceramide + H2O <=> D-Glucose + N-Acylsphingosine (R01498, EC 3.2.1.45). Catalysed by glucosylceramidase: QNH46_01930, QNH46_01950, QNH46_02245, QNH46_06010.
- Reduced FMN <=> FMN. Reduced FMN + NADP+ <=> FMN + NADPH + H+ (R05706, EC 1.5.1.38). Catalysed by FMN reductase: ssuE; FMN reductase (NADPH): QNH46_01100, nfsA (QNH46_03085).
- Reduced FMN <=> Prenylated FMNH2. Dimethylallyl phosphate + Reduced FMN <=> Prenylated FMNH2 + Orthophosphate (R11225, EC 2.5.1.129). Catalysed by flavin prenyltransferase: QNH46_14525.
- L-Ribulose 5-phosphate <=> L-Ribulose. ATP + L-Ribulose <=> ADP + L-Ribulose 5-phosphate (R02439, EC 2.7.1.16). Catalysed by L-ribulokinase: QNH46_17205.
- Molybdoenzyme molybdenum cofactor <=> Cytidylyl molybdenum cofactor. Molybdoenzyme molybdenum cofactor + CTP <=> Cytidylyl molybdenum cofactor + Diphosphate (R11582, EC 2.7.7.76). Catalysed by molybdenum cofactor cytidylyltransferase: QNH46_13685.
- Propanoate <=> Propanoyl-CoA. ATP + Propanoate + CoA <=> AMP + Diphosphate + Propanoyl-CoA (R00925, EC 6.2.1.1). Catalysed by acetyl-CoA synthetase: acsA.
- Propanoate <=> Propanoyl phosphate. ATP + Propanoate <=> ADP + Propanoyl phosphate (R01353, EC 2.7.2.1). Catalysed by acetate kinase: QNH46_14285.
- D-Tagatose 6-phosphate <=> D-Tagatose 1,6-bisphosphate. D-Tagatose 6-phosphate + ATP <=> D-Tagatose 1,6-bisphosphate + ADP (R03236, EC 2.7.1.11). Catalysed by 6-phosphofructokinase 1: pfkA.
- D-Tagatose 6-phosphate <=> D-Tagatose 1,6-bisphosphate. CTP + D-Tagatose 6-phosphate <=> CDP + D-Tagatose 1,6-bisphosphate (R03237, EC 2.7.1.11). Catalysed by 6-phosphofructokinase 1: pfkA.
- D-Tagatose 6-phosphate <=> D-Tagatose 1,6-bisphosphate. UTP + D-Tagatose 6-phosphate <=> UDP + D-Tagatose 1,6-bisphosphate (R03238, EC 2.7.1.11). Catalysed by 6-phosphofructokinase 1: pfkA.
- D-Tagatose 6-phosphate <=> D-Tagatose 1,6-bisphosphate. ITP + D-Tagatose 6-phosphate <=> IDP + D-Tagatose 1,6-bisphosphate (R03239, EC 2.7.1.11). Catalysed by 6-phosphofructokinase 1: pfkA.
- myo-Inositol 4-phosphate <=> myo-Inositol. myo-Inositol 4-phosphate + H2O <=> myo-Inositol + Orthophosphate (R01186, EC 3.1.3.25). Catalysed by myo-inositol-1(or 4)-monophosphatase: QNH46_04135, QNH46_09935.
- Glycerone <=> Glycerol. Glycerol + NAD+ <=> Glycerone + NADH + H+ (R01034, EC 1.1.1.6). Catalysed by glycerol dehydrogenase: QNH46_07645.
- 4-Aminobutyraldehyde <=> 4-Aminobutanoate. 4-Aminobutyraldehyde + NADP+ + H2O <=> 4-Aminobutanoate + NADPH + H+ (R01986, EC 1.2.1.3). Catalysed by aldehyde dehydrogenase (NAD+): QNH46_12345.
- 4-Aminobutyraldehyde <=> 4-Aminobutanoate. 4-Aminobutyraldehyde + NAD+ + H2O <=> 4-Aminobutanoate + NADH + H+ (R02549, EC 1.2.1.3). Catalysed by aldehyde dehydrogenase (NAD+): QNH46_12345.
- Putrescine <=> N-Acetylputrescine. Acetyl-CoA + Putrescine <=> CoA + N-Acetylputrescine (R01154, EC 2.3.1.57). Catalysed by diamine N-acetyltransferase: QNH46_11985.
- 3,4-Dihydroxymandelaldehyde <=> 3,4-Dihydroxyphenylethyleneglycol. 3,4-Dihydroxyphenylethyleneglycol + NAD+ <=> 3,4-Dihydroxymandelaldehyde + NADH + H+ (R04880, EC 1.1.1.1). Catalysed by acetaldehyde dehydrogenase / alcohol dehydrogenase: adhE.
- 3'-Phosphoadenylyl sulfate <=> Adenylyl sulfate. 3'-Phosphoadenylyl sulfate + H2O <=> Adenylyl sulfate + Orthophosphate (R00508, EC 3.1.3.7). Catalysed by bifunctional oligoribonuclease and PAP phosphatase NrnA: QNH46_11055.
- D-Galactose <=> D-Tagatose (R13545, EC 5.3.1.4). Catalysed by L-arabinose isomerase: araA.
- UDP-L-arabinose <=> UDP-L-arabinofuranose (R09009, EC 5.4.99.9). Catalysed by UDP-galactopyranose mutase: glf.
- Arabinan <=> L-Arabinose. Arabinan + H2O <=> Arabinan + L-Arabinose (R01762, EC 3.2.1.55). Catalysed by alpha-L-arabinofuranosidase: QNH46_16780; arabinoxylan arabinofuranohydrolase: QNH46_02735.
- Lactose <=> alpha-D-Glucose + D-Galactose. Lactose + H2O <=> alpha-D-Glucose + D-Galactose (R01678, EC 3.2.1.23). Catalysed by beta-galactosidase: QNH46_06570, QNH46_12250.
- Raffinose <=> Sucrose. Raffinose + H2O <=> D-Galactose + Sucrose (R01103, EC 3.2.1.22). Catalysed by alpha-galactosidase: QNH46_02150; alpha-galactosidase: QNH46_10430, QNH46_23050.
- Raffinose <=> Melibiose. Raffinose + H2O <=> Melibiose + D-Fructose (R02410, EC 3.2.1.26). Catalysed by beta-fructofuranosidase: QNH46_01355, QNH46_02020, QNH46_12665, QNH46_17515, QNH46_17555.
- Melibiose <=> D-Glucose. Melibiose + H2O <=> D-Galactose + D-Glucose (R01101, EC 3.2.1.22). Catalysed by alpha-galactosidase: QNH46_02150; alpha-galactosidase: QNH46_10430, QNH46_23050.
- Stachyose <=> D-Gal alpha 1->6D-Gal alpha 1->6D-Glucose. Stachyose + H2O <=> D-Gal alpha 1->6D-Gal alpha 1->6D-Glucose + D-Fructose (R03635, EC 3.2.1.26). Catalysed by beta-fructofuranosidase: QNH46_01355, QNH46_02020, QNH46_12665, QNH46_17515, QNH46_17555.
- D-Gal alpha 1->6D-Gal alpha 1->6D-Glucose <=> D-Galactose. D-Gal alpha 1->6D-Gal alpha 1->6D-Glucose + H2O <=> D-Galactose + Melibiose (R05549, EC 3.2.1.22). Catalysed by alpha-galactosidase: QNH46_02150; alpha-galactosidase: QNH46_10430, QNH46_23050.
- Raffinose <=> Stachyose. Stachyose + H2O <=> Raffinose + D-Galactose (R03634, EC 3.2.1.22). Catalysed by alpha-galactosidase: QNH46_02150; alpha-galactosidase: QNH46_10430, QNH46_23050.
- sn-Glycerol 3-phosphate <=> Glycerone phosphate. sn-Glycerol 3-phosphate + NAD+ <=> Glycerone phosphate + NADH + H+ (R00842, EC 1.1.1.94). Catalysed by glycerol-3-phosphate dehydrogenase (NAD(P)+): QNH46_14605.
- sn-Glycerol 3-phosphate <=> Glycerone phosphate. sn-Glycerol 3-phosphate + NADP+ <=> Glycerone phosphate + NADPH + H+ (R00844, EC 1.1.1.94). Catalysed by glycerol-3-phosphate dehydrogenase (NAD(P)+): QNH46_14605.
- sn-Glycerol 3-phosphate <=> Glycerol. ATP + Glycerol <=> ADP + sn-Glycerol 3-phosphate (R00847, EC 2.7.1.30). Catalysed by glycerol kinase: glpK (QNH46_06935), glpK (QNH46_16745).
- sn-Glycerol 3-phosphate <=> Glycerone phosphate. sn-Glycerol 3-phosphate + FAD <=> Glycerone phosphate + FADH2 (R00848, EC 1.1.5.3). Catalysed by glycerol-3-phosphate dehydrogenase: QNH46_24075.
- sn-Glycerol 3-phosphate <=> 1-Acyl-sn-glycerol 3-phosphate. Acyl phosphate + sn-Glycerol 3-phosphate <=> 1-Acyl-sn-glycerol 3-phosphate + Orthophosphate (R12241, EC 2.3.1.275). Catalysed by acyl phosphate:glycerol-3-phosphate acyltransferase: plsY (QNH46_14610).
- 1,2-Diacyl-sn-glycerol <=> Phosphatidate. ATP + 1,2-Diacyl-sn-glycerol <=> ADP + Phosphatidate (R02240, EC 2.7.1.107). Catalysed by diacylglycerol kinase (ATP): QNH46_16385; diacylglycerol kinase (ATP): QNH46_04745.
- 1,2-Diacyl-sn-glycerol <=> 3-D-Glucosyl-1,2-diacylglycerol. UDP-glucose + 1,2-Diacyl-sn-glycerol <=> UDP + 3-D-Glucosyl-1,2-diacylglycerol (R02689, EC 2.4.1.315). Catalysed by processive 1,2-diacylglycerol beta-glucosyltransferase: QNH46_03730, QNH46_07590, QNH46_19155.
- 3-D-Glucosyl-1,2-diacylglycerol <=> Diglucosyldiacylglycerol. 3-D-Glucosyl-1,2-diacylglycerol + UDP-glucose <=> Diglucosyldiacylglycerol + UDP (R04377, EC 2.4.1.315). Catalysed by processive 1,2-diacylglycerol beta-glucosyltransferase: QNH46_03730, QNH46_07590, QNH46_19155.
- Diglucosyldiacylglycerol <=> Glycerophosphoglycoglycerolipid. Phosphatidylglycerol + Diglucosyldiacylglycerol <=> 1,2-Diacyl-sn-glycerol + Glycerophosphoglycoglycerolipid (R05081, EC 2.7.8.20). Catalysed by lipoteichoic acid synthase: QNH46_09405.
- alpha-Kojibiosyldiacylglycerol <=> Glycerophosphoglycoglycerolipid. Phosphatidylglycerol + alpha-Kojibiosyldiacylglycerol <=> 1,2-Diacyl-sn-glycerol + Glycerophosphoglycoglycerolipid (R10849, EC 2.7.8.20). Catalysed by lipoteichoic acid synthase: QNH46_09405.
- N-Acetyl-D-glucosamine 6-phosphate <=> D-Glucosamine 6-phosphate. N-Acetyl-D-glucosamine 6-phosphate + H2O <=> D-Glucosamine 6-phosphate + Acetate (R02059, EC 3.5.1.25). Catalysed by N-acetylglucosamine-6-phosphate deacetylase: nagA (QNH46_06915).
- N-Acetyl-D-glucosamine 6-phosphate <=> N-Acetyl-D-mannosamine 6-phosphate (R02087, EC 5.1.3.9). Catalysed by N-acylglucosamine-6-phosphate 2-epimerase: QNH46_12045.
